Drug metabolism in Escherichia coli KTE143 (part 1 of 2)
Subsystem of AGORA2 Escherichia coli KTE143, a genome-scale metabolic model of Escherichia coli KTE143, version 2.01. It holds 183 reactions and 4 genes.

reaction | equation | compartment | EC | gene rule | PMID
1HIBUP_S_GLCAASE: 1-hydroxy S-ibuprofen beta-glucuronidase | 1-hydroxy S-ibuprofen-glucuronide + Water → 1-hydroxy S-ibuprofen + D-glucuronate + proton | cytosol | - | 1182723.3.1970_56.peg or 1182723.3.1971_56.peg | -
1HMDGLUC_GLCAASE: 1-OH-midazolam-glucuronide beta-glucuronidase | 1-OH-midazolam-glucuronide + Water → 1-OH-midazolam + D-glucuronate | cytosol | - | 1182723.3.1970_56.peg or 1182723.3.1971_56.peg | -
2HATVACIDGLUC_GLCAASE: 2-hydroxy-atorvastatin-acyl-glucuronide beta-glucuronidase | 2-hydroxy-atorvastatin-acyl-glucuronide + Water → 2-hydroxy-atorvastatin-acid / ortho-hydroxy-atorvastatin acid + D-glucuronate + proton | cytosol | - | 1182723.3.1970_56.peg or 1182723.3.1971_56.peg | -
2HATVLACGLUC_GLCAASE: 2-hydroxy-atorvastatin-lactone-glucuronide beta-glucuronidase | 2-hydroxy-atorvastatin-lactone-glucuronide + Water → 2-hydroxy-atorvastatin-lactone / ortho-hydroxy-atorvastatin lactone + D-glucuronate | cytosol | - | 1182723.3.1970_56.peg or 1182723.3.1971_56.peg | -
2HIBUP_S_GLCAASE: 2-hydroxy-S-ibuprofen beta-glucuronidase | 2-hydroxy S-ibuprofen-glucuronide + Water → 2-hydroxy-S-ibuprofen + D-glucuronate + proton | cytosol | - | 1182723.3.1970_56.peg or 1182723.3.1971_56.peg | -
2OH_CBZ_GLC_GLCAASE: 2-Hydroxy Carbamazepine Glucuronide beta-glucuronidase | 2-Hydroxy Carbamazepine Glucuronide + Water → 2-Hydroxycarbamazepine + D-glucuronate | cytosol | - | 1182723.3.1970_56.peg or 1182723.3.1971_56.peg | -
2OH_MTZ_GLC_GLCAASE: 2-Hydroxymetronidazole Glucuronide beta-glucuronidase | 2-Hydroxymetronidazole Glucuronide + Water → 2-Hydroxymetronidazole + D-glucuronate | cytosol | - | 1182723.3.1970_56.peg or 1182723.3.1971_56.peg | -
3HIBUP_S_GLCAASE: 3-hydroxy S-ibuprofen beta-glucuronidase | 3-hydroxy S-ibuprofen-glucuronide + Water → 3-hydroxy S-ibuprofen + D-glucuronate + proton | cytosol | - | 1182723.3.1970_56.peg or 1182723.3.1971_56.peg | -
3OH_CBZ_GLC_GLCAASE: 3-Hydroxy Carbamazepine Glucuronide beta-glucuronidase | 3-Hydroxy Carbamazepine Glucuronide + Water → 3-Hydroxycarbamazepine + D-glucuronate | cytosol | - | 1182723.3.1970_56.peg or 1182723.3.1971_56.peg | -
3OH_DLOR_GLC_GLCAASE: 3-Hydroxydesloratadine Glucuronide beta-glucuronidase | 3-Hydroxydesloratadine Glucuronide + Water → 3-Hydroxydesloratadine + D-glucuronate | cytosol | - | 1182723.3.1970_56.peg or 1182723.3.1971_56.peg | -
3OH_MDEA_GLC_GLCAASE: 3-Hydroxy N-Desethylamiodarone Glucuronide (3-Hydroxy_MDEA_Glc) (M15) beta-glucuronidase | 3-Hydroxy N-Desethylamiodarone Glucuronide (3-Hydroxy_MDEA_Glc) (M15) + Water → 3-Hydroxy N-Desethylamiodarone (3-Hydroxy_MDEA) (M8) + D-glucuronate | cytosol | - | 1182723.3.1970_56.peg or 1182723.3.1971_56.peg | -
3OH_MXN_GLC_GLCAASE: 3-Hydroxymorphinan O-Glucuronide beta-glucuronidase | 3-Hydroxymorphinan O-Glucuronide + Water → 3-Hydroxymorphinan + D-glucuronate | cytosol | - | 1182723.3.1970_56.peg or 1182723.3.1971_56.peg | -
4DH_TPNO_1GLC_GLCAASE: 4-Dehydroxytempol 1-O-Glucuronide beta-glucuronidase | 4-Dehydroxytempol 1-O-Glucuronide + Water → 4-Dehydroxytempol + D-glucuronate + proton | cytosol | - | 1182723.3.1970_56.peg or 1182723.3.1971_56.peg | -
4HMDGLUC_GLCAASE: 4-OH-midazolam-glucuronide beta-glucuronidase | 4-OH-midazolam-glucuronide + Water → 4-OH-midazolam + D-glucuronate | cytosol | - | 1182723.3.1970_56.peg or 1182723.3.1971_56.peg | -
4OH_DCF_GLC_GLCAASE: 4-Hydroxydiclofenac Glucuronide beta-glucuronidase | 4-Hydroxydiclofenac Glucuronide + Water → 4-Hydroxydiclofenac + D-glucuronate + proton | cytosol | - | 1182723.3.1970_56.peg or 1182723.3.1971_56.peg | -
4OH_KP_GLC_GLCAASE: 4-Hydroxybenzyl Ketoprofen Glucuronide beta-glucuronidase | 4-Hydroxybenzyl Ketoprofen Glucuronide + Water → 4-Hydroxybenzyl Ketoprofen + D-glucuronate + proton | cytosol | - | 1182723.3.1970_56.peg or 1182723.3.1971_56.peg | -
4OH_LEVOLE_GLC_GLCAASE: 4-Hydroxy Levamisole Glucuronide beta-glucuronidase | 4-Hydroxy Levamisole Glucuronide + Water → 4-Hydroxy Levamisole (M1) + D-glucuronate | cytosol | - | 1182723.3.1970_56.peg or 1182723.3.1971_56.peg | -
4OH_METH_GLC_GLCAASE: 4-Hydroxymethamphetamine Glucuronide beta-glucuronidase | 4-Hydroxymethamphetamine Glucuronide + Water → 4-Hydroxymethamphetamine + D-glucuronate + proton | cytosol | - | 1182723.3.1970_56.peg or 1182723.3.1971_56.peg | -
4OH_PROPL_GLC_GLCAASE: 4-Hydroxypropranolol Glucuronide beta-glucuronidase | 4-Hydroxypropranolol Glucuronide + Water → 4-Hydroxypropanolol + D-glucuronate | cytosol | - | 1182723.3.1970_56.peg or 1182723.3.1971_56.peg | -
4OH_TRZ_GLC_GLCAASE: 4-Hydroxy Triazolam Glucuronide beta-glucuronidase | 4-Hydroxy Triazolam Glucuronide + Water → 4-Hydroxytriazolam + D-glucuronate | cytosol | - | 1182723.3.1970_56.peg or 1182723.3.1971_56.peg | -
4OH_VCZ_GLC_GLCAASE: 4-Hydroxyvoriconazole Glucuronide beta-glucuronidase | 4-Hydroxyvoriconazole Glucuronide + Water → 4-Hydroxyvoriconazole + D-glucuronate + proton | cytosol | - | 1182723.3.1970_56.peg or 1182723.3.1971_56.peg | -
56DFURADH: Dihydrouracil Dehydrogenase (NADP) (5,6-dihydro-fluorouracil) | 5,6-Dihydro-5-fluorouracil + Nicotinamide adenine dinucleotide phosphate ⇌ 5-Fluorouracil + proton + Nicotinamide adenine dinucleotide phosphate - reduced | cytosol | - | 1182723.3.2550_36.peg | -
5OHFVSGLU_GLCAASE: 5-hydroxy-fluvastatin-glucuronide beta-glucuronidase | 5-hydroxy-fluvastatin-glucuronide + Water → 5-hydroxy-fluvastatin + D-glucuronate | cytosol | - | 1182723.3.1970_56.peg or 1182723.3.1971_56.peg | -
5OH_SULFP_GLC_GLCAASE: 5-Hydroxy-Sulfapyridine-O-Glucuronide beta-glucuronidase | 5-Hydroxy-Sulfapyridine-O-Glucuronide + Water → 5-Hydroxy-Sulfapyridine + D-glucuronate + proton | cytosol | - | 1182723.3.1970_56.peg or 1182723.3.1971_56.peg | -
6BHGLZGLC_GLCAASE: 6-beta-OH-gliclazide-glucuronide beta-glucuronidase | 6-beta-OH-gliclazide-glucuronide + Water → 6-beta-OH-gliclazide + D-glucuronate | cytosol | - | 1182723.3.1970_56.peg or 1182723.3.1971_56.peg | -
6OHFVSGLU_GLCAASE: 6-hydroxy-fluvastatin-glucuronide beta-glucuronidase | 6-hydroxy-fluvastatin-glucuronide + Water → 6-hydroxy-fluvastatin + D-glucuronate | cytosol | - | 1182723.3.1970_56.peg or 1182723.3.1971_56.peg | -
7BHGLZ_GLCAASE: 7-beta-OH-gliclazide beta-glucuronidase | 7-beta-OH-gliclazide-glucuronide + Water → 7-beta-OH-gliclazide + D-glucuronate | cytosol | - | 1182723.3.1970_56.peg or 1182723.3.1971_56.peg | -
7OH_EFV_GLC_GLCAASE: 7-hydroxy-Efavirenz Glucuronide beta-glucuronidase | 7-hydroxy-Efavirenz Glucuronide + Water → 7-hydroxy-Efavirenz + D-glucuronate + proton | cytosol | - | 1182723.3.1970_56.peg or 1182723.3.1971_56.peg | -
814DIOH_EFV_GLC_GLCAASE: 8 14-Dihydroxyefavirenz Glucuronide beta-glucuronidase | 8,14-Dihydroxyefavirenz Glucuronide + Water → 8,14-Dihydroxyefavirenz + D-glucuronate + proton | cytosol | - | 1182723.3.1970_56.peg or 1182723.3.1971_56.peg | -
8OH_EFV_GLC_GLCAASE: 8-hydroxy-Efavirenz Glucuronide beta-glucuronidase | 8-hydroxy-Efavirenz Glucuronide + Water → 8-hydroxy-Efavirenz + D-glucuronate + proton | cytosol | - | 1182723.3.1970_56.peg or 1182723.3.1971_56.peg | -
AC5ASAc: 5-aminosalicylic acid acetylation | 5-Aminosalicylic Acid (Mesalamine) + Acetyl-CoA → N-Acetyl-5-Aminosalicylic Acid + Coenzyme A | cytosol | - | 1182723.3.1777_48.peg | -
ACMPGLU_GLCAASE: Acetaminophen glucuronide beta-glucuronidase | Acetaminophen glucuronide + Water → acetaminophen/ paracetamol + D-glucuronate | cytosol | - | 1182723.3.1970_56.peg or 1182723.3.1971_56.peg | -
ACMP_GLC_GLCAASE: Acetaminophen Glucuronide beta-glucuronidase | Acetaminophen Glucuronide + Water → acetaminophen/ paracetamol + D-glucuronate | cytosol | - | 1182723.3.1970_56.peg or 1182723.3.1971_56.peg | -
AC_AMN_B_GLY_GLC_GLCAASE: Acetyl 4-Aminobenzoylglycine Glucuronide beta-glucuronidase | Acetyl 4-Aminobenzoylglycine Glucuronide + Water → Acetyl 4-Aminobenzoylglycine + D-glucuronate | cytosol | - | 1182723.3.1970_56.peg or 1182723.3.1971_56.peg | -
ALKP_R788epp: Glycerone Phosphate Phosphohydrolase (Fostamatinib), periplasmatic | O2 [periplasm] + R788 (Fostamatinib) [periplasm] → Carbon dioxide [periplasm] + proton [cytosol] + hydrogenphosphate [cytosol] + R406 [periplasm] | several | - | - | -
ALPZ_4OH_GLC_GLCAASE: 4-Hydroxyalprazolam Glucuronide beta-glucuronidase | 4-Hydroxyalprazolam Glucuronide + Water → 4-Hydroxyalprazolam + D-glucuronate | cytosol | - | 1182723.3.1970_56.peg or 1182723.3.1971_56.peg | -
ALPZ_AOH_GLC_GLCAASE: Alpha-Hydroxyalprazolam Glucuronide beta-glucuronidase | Alpha-Hydroxyalprazolam Glucuronide + Water → Alpha-Hydroxyalprazolam + D-glucuronate | cytosol | - | 1182723.3.1970_56.peg or 1182723.3.1971_56.peg | -
AM14_GLC_GLCAASE: Desmethylalfentanil Glucuronide (AM14 Glucuronide) beta-glucuronidase | Desmethylalfentanil Glucuronide (AM14 Glucuronide) + Water → Desmethylalfentanil (AM14) + D-glucuronate + proton | cytosol | - | 1182723.3.1970_56.peg or 1182723.3.1971_56.peg | -
AM1CGLC_GLCAASE: AM1c-glucuronide (cyclosporine) beta-glucuronidase | AM1c-glucuronide (cyclosporine) + Water → AM1c (cyclosporine) + D-glucuronate | cytosol | - | 1182723.3.1970_56.peg or 1182723.3.1971_56.peg | -
AM5_GLC_GLCAASE: N-(4-Hydroxyphenyl)Propanamide Glucuronide (AM5 Glucuronide) beta-glucuronidase | N-(4-Hydroxyphenyl)Propanamide Glucuronide (AM5 Glucuronide) + Water → N-(4-Hydroxyphenyl)Propanamide (AM5) + D-glucuronate + proton | cytosol | - | 1182723.3.1970_56.peg or 1182723.3.1971_56.peg | -
AM6_GLC_GLCAASE: Desmethylnoralfentanil Glucuronide (AM6 Glucuronide) beta-glucuronidase | Desmethylnoralfentanil Glucuronide (AM6 Glucuronide) + Water → Desmethylnoralfentanil (AM6) + D-glucuronate + proton | cytosol | - | 1182723.3.1970_56.peg or 1182723.3.1971_56.peg | -
AMIO_C_GLC_GLCAASE: Carboxylamiodarone Glucuronide (M19) beta-glucuronidase | Carboxylamiodarone Glucuronide (M19) + Water → Carboxylamiodarone (M12) + D-glucuronate + proton | cytosol | - | 1182723.3.1970_56.peg or 1182723.3.1971_56.peg | -
AMIO_GLC_GLCAASE: Amiodarone Glucuronide (M16) beta-glucuronidase | Amiodarone Glucuronide (M16) + Water → Amiodarone + D-glucuronate + proton | cytosol | - | 1182723.3.1970_56.peg or 1182723.3.1971_56.peg | -
AMNTD_M6_GLC_GLCAASE: Amantadine M6 Glucuronide beta-glucuronidase | Amantadine M6 Glucuronide + Water → Oxidation Product Of M3 M6 + D-glucuronate | cytosol | - | 1182723.3.1970_56.peg or 1182723.3.1971_56.peg | -
AMN_B_GLY_GLC_GLCAASE: 4-Aminobenzoylglycine Glucuronide beta-glucuronidase | 4-Aminobenzoylglycine Glucuronide + Water → 4-Aminobenzoylglycine + D-glucuronate | cytosol | - | 1182723.3.1970_56.peg or 1182723.3.1971_56.peg | -
ATVACYLGLUC_GLCAASE: atorvastatin-acyl-glucuronide / G2 beta-glucuronidase | atorvastatin-acyl-glucuronide / G2 → atorvastatin-lactone + D-glucuronate | cytosol | - | 1182723.3.1970_56.peg or 1182723.3.1971_56.peg | -
ATVETHGLUC_GLCAASE: atorvastatin-ether-glucuronide -G1 beta-glucuronidase | atorvastatin-ether-glucuronide -G1 + 2 Water → atorvastatin-acid + 2 D-glucuronate | cytosol | - | 1182723.3.1970_56.peg or 1182723.3.1971_56.peg | -
ATVLACGLUC_GLCAASE: atorvastatin-lactone-ether-glucuronide / G3 beta-glucuronidase | atorvastatin-lactone-ether-glucuronide / G3 + Water → atorvastatin-lactone + D-glucuronate | cytosol | - | 1182723.3.1970_56.peg or 1182723.3.1971_56.peg | -
BHPM_GLC_GLCAASE: Bis-(P-Hydroxy-Phenyl)-Pyridyl-2-Methane Glucuronide beta-glucuronidase | Bis-(P-Hydroxy-Phenyl)-Pyridyl-2-Methane Glucuronide + Water → (Bis-(P-Hydroxyphenyl)-Pyridyl-2-Methane + D-glucuronate + proton | cytosol | - | 1182723.3.1970_56.peg or 1182723.3.1971_56.peg | -
BILR_M10_GLCAASE: BILR M10 beta-glucuronidase | BILR M10 + Water → BILR 355 + D-glucuronate + proton | cytosol | - | 1182723.3.1970_56.peg or 1182723.3.1971_56.peg | -
BILR_M12_GLCAASE: BILR M12 beta-glucuronidase | BILR M12 + Water → BILR M7 + D-glucuronate + proton | cytosol | - | 1182723.3.1970_56.peg or 1182723.3.1971_56.peg | -
BILR_M15_GLCAASE: BILR M15 beta-glucuronidase | BILR M15 + Water → BILR M14 + D-glucuronate + proton | cytosol | - | 1182723.3.1970_56.peg or 1182723.3.1971_56.peg | -
BILR_M16_GLCAASE: BILR M16 beta-glucuronidase | BILR M16 + Water → BILR 355 + D-glucuronate + proton | cytosol | - | 1182723.3.1970_56.peg or 1182723.3.1971_56.peg | -
BSN_GLC_GLCAASE: Bosentan Glucuronide beta-glucuronidase | Bosentan Glucuronide + Water → Bosentan + D-glucuronate + proton | cytosol | - | 1182723.3.1970_56.peg or 1182723.3.1971_56.peg | -
BZ_GLC_GLCAASE: Benzoic Acid Glucuronide beta-glucuronidase | Benzoic Acid Glucuronide + Water → benzoate + D-glucuronate + proton | cytosol | - | 1182723.3.1970_56.peg or 1182723.3.1971_56.peg | -
CAP_NRepp: Chloramphenicol Microbiota nitroreduction, periplasmatic | Chloramphenicol [periplasm] + proton [cytosol] + Nicotinamide adenine dinucleotide phosphate - reduced [cytosol] ⇌ Water [cytosol] + Nicotinamide adenine dinucleotide phosphate [cytosol] + Nitrosochloramphenicol [periplasm] | several | - | - | -
CARIBUP_S_GLCAASE: S-carboxy ibuprofen beta-glucuronidase | S-carboxy ibuprofen glucuronide + Water → S-carboxy ibuprofen + D-glucuronate + proton | cytosol | - | 1182723.3.1970_56.peg or 1182723.3.1971_56.peg | -
CBZ_GLC_GLCAASE: Carbamazepine Glucuronide beta-glucuronidase | Carbamazepine Glucuronide + Water → Carbamazepine + D-glucuronate | cytosol | - | 1182723.3.1970_56.peg or 1182723.3.1971_56.peg | -
CCOuqpp: Cytochrome Cbb3 oxidase (Ubiquinol), periplasmatic | 4 proton [cytosol] + 0.5 O2 [cytosol] + Ubiquinol-8 [cytosol] → Water [cytosol] + 4 proton [periplasm] + Ubiquinone-8 [cytosol] | several | - | - | -
CD6168_GLC_GLCAASE: CD6168 Glucuronide beta-glucuronidase | CD6168 Glucuronide + Water → CD6168 + D-glucuronate + 2 proton | cytosol | - | 1182723.3.1970_56.peg or 1182723.3.1971_56.peg | -
CHLPHNCL_GLC_GLCAASE: Chloramphenicol 3-Glucuronide beta-glucuronidase | Chloramphenicol 3-Glucuronide + Water → Chloramphenicol + D-glucuronate | cytosol | - | 1182723.3.1970_56.peg or 1182723.3.1971_56.peg | -
CLCXB_C_GLC_GLCAASE: Carboxycelecoxib Glucuronide beta-glucuronidase | Carboxycelecoxib Glucuronide + Water → Carboxycelecoxib + D-glucuronate + proton | cytosol | - | 1182723.3.1970_56.peg or 1182723.3.1971_56.peg | -
CLCXB_GLC_GLCAASE: Celecoxib Glucuronide beta-glucuronidase | Celecoxib Glucuronide + Water → Celecoxib + D-glucuronate | cytosol | - | 1182723.3.1970_56.peg or 1182723.3.1971_56.peg | -
CLOBI_GLC_GLCAASE: Clopidogrel Acyl-Beta-D-Glucuronide beta-glucuronidase | Clopidogrel Acyl-Beta-D-Glucuronide + Water → Clopidogrel Carboxylic Acid + D-glucuronate | cytosol | - | 1182723.3.1970_56.peg or 1182723.3.1971_56.peg | -
CVM1GLUC_GLCAASE: cerivastatin-M1-glucuronide beta-glucuronidase | cerivastatin-M1-glucuronide + Water → cerivastatin-M1 + D-glucuronate | cytosol | - | 1182723.3.1970_56.peg or 1182723.3.1971_56.peg | -
CVM23GLUC_GLCAASE: cerivastatin-M23-glucuronide beta-glucuronidase | cerivastatin-M23-glucuronide + Water → cerivastatin-M23 + D-glucuronate | cytosol | - | 1182723.3.1970_56.peg or 1182723.3.1971_56.peg | -
CZP_NRepp: Clonazepam Microbiota nitroreduction, periplasmatic | Clonazepam [periplasm] + 3 proton [cytosol] + 3 Nicotinamide adenine dinucleotide phosphate - reduced [cytosol] ⇌ 7-Aminoclonazepam [periplasm] + 2 Water [cytosol] + 3 Nicotinamide adenine dinucleotide phosphate [cytosol] | several | - | - | -
DAA_GLC_GLCAASE: Deaminated Amiodarone Glucuronide (M14) beta-glucuronidase | Deaminated Amiodarone Glucuronide (M14) + Water → Deaminated Amiodarone (M5) + D-glucuronate | cytosol | - | 1182723.3.1970_56.peg or 1182723.3.1971_56.peg | -
DCF_GLC_GLCAASE: Diclofenac Acyl Glucuronide beta-glucuronidase | Diclofenac Acyl Glucuronide + Water → Diclofenac + D-glucuronate + proton | cytosol | - | 1182723.3.1970_56.peg or 1182723.3.1971_56.peg | -
DDEA_GLC_GLCAASE: Di-N-Desethylamiodarone Glucuronide Conjugate (DDEA_Glc) beta-glucuronidase | Di-N-Desethylamiodarone Glucuronide Conjugate (DDEA_Glc) + Water → Di-N-Desethylamiodarone (DDEA) + D-glucuronate | cytosol | - | 1182723.3.1970_56.peg or 1182723.3.1971_56.peg | -
DES_ASTZL_GLC_GLCAASE: Desmethylastemozole Glucuronide beta-glucuronidase | Desmethylastemozole Glucuronide + Water → Desmethylastemizole + D-glucuronate | cytosol | - | 1182723.3.1970_56.peg or 1182723.3.1971_56.peg | -
DIGOXIN_GLC_GLCAASE: Digoxin 16-Glucuronide beta-glucuronidase | Digoxin 16-Glucuronide + Water → Digoxin + D-glucuronate + proton | cytosol | - | 1182723.3.1970_56.peg or 1182723.3.1971_56.peg | -
DLB_GLC_GLCAASE: Deleobuvir Glucuronide beta-glucuronidase | Deleobuvir Glucuronide + Water → Deleobuvir + D-glucuronate + 2 proton | cytosol | - | 1182723.3.1970_56.peg or 1182723.3.1971_56.peg | -
DNPZ_M11_GLCAASE: Donepezil Metabolite M11 beta-glucuronidase | Donepezil Metabolite M11 + Water → 6-O-Desmethyldonepezil + D-glucuronate | cytosol | - | 1182723.3.1970_56.peg or 1182723.3.1971_56.peg | -
DNPZ_M12_GLCAASE: Donepezil Metabolite M12 beta-glucuronidase | Donepezil Metabolite M12 + Water → 5-O-Desmethyl Donepezil + D-glucuronate | cytosol | - | 1182723.3.1970_56.peg or 1182723.3.1971_56.peg | -
DNPZ_M13_GLCAASE: Donepezil Metabolite M13 beta-glucuronidase | Donepezil Metabolite M13 + Water → Donepezil Metabolite M9 + D-glucuronate | cytosol | - | 1182723.3.1970_56.peg or 1182723.3.1971_56.peg | -
DNPZ_M14_GLCAASE: Donepezil Metabolite M14 beta-glucuronidase | Donepezil Metabolite M14 + Water → Donepezil Metabolite M9 + D-glucuronate | cytosol | - | 1182723.3.1970_56.peg or 1182723.3.1971_56.peg | -
DOH_ETR_GLC_GLCAASE: Etravarine Dihydroxylated Glucuronide beta-glucuronidase | Etravarine Dihydroxylated Glucuronide + Water → Etravarine Dihydroxylated (M4, M5, M6) + D-glucuronate + proton | cytosol | - | 1182723.3.1970_56.peg or 1182723.3.1971_56.peg | -
DOH_VCZ_GLC_GLCAASE: Dihydroxyvoriconazole Glucuronide beta-glucuronidase | Dihydroxyvoriconazole Glucuronide + Water → Dihydroxyvoriconazole + D-glucuronate + proton | cytosol | - | 1182723.3.1970_56.peg or 1182723.3.1971_56.peg | -
DXO_GLC_GLCAASE: Dextrorphan O-Glucuronide beta-glucuronidase | Dextrorphan O-Glucuronide + Water → Dextrorphan + D-glucuronate + proton | cytosol | - | 1182723.3.1970_56.peg or 1182723.3.1971_56.peg | -
EFV_GLC_GLCAASE: Efavirenz Glucuronide beta-glucuronidase | Efavirenz Glucuronide + Water → Efavirenz + D-glucuronate + proton | cytosol | - | 1182723.3.1970_56.peg or 1182723.3.1971_56.peg | -
ELTR_GLC_GLCAASE: Eltrombopag Glucuronide (M2) beta-glucuronidase | Eltrombopag Glucuronide (M2) + Water → Eltrombopag + D-glucuronate + proton | cytosol | - | 1182723.3.1970_56.peg or 1182723.3.1971_56.peg | -
ELTR_M4_GLCAASE: Eltrombopag M4 (Glucuronide Conjugate) beta-glucuronidase | Eltrombopag M4 (Glucuronide Conjugate) + Water → D-glucuronate + proton + Sb_Y (Intermediate Of M4) | cytosol | - | 1182723.3.1970_56.peg or 1182723.3.1971_56.peg | -
ESTRADIOLGLC_GLCAASE: Estradiol-17-glucuronide beta-glucuronidase | 17beta-estradiol 3-glucosiduronic acid + Water → Estradiol c + D-glucuronate + proton | cytosol | - | 1182723.3.1970_56.peg or 1182723.3.1971_56.peg | -
ESTRIOLGLC_GLCAASE: Estriol-16-glucuronide beta-glucuronidase | 16-Glucuronide-estriol + Water → Estriol c + D-glucuronate + proton | cytosol | - | 1182723.3.1970_56.peg or 1182723.3.1971_56.peg | -
ESTRONEGLC_GLCAASE: Estrone-3-glucuronide beta-glucuronidase | estrone 3-glucosiduronic acid + Water → Estrone cytosol + D-glucuronate + proton | cytosol | - | 1182723.3.1970_56.peg or 1182723.3.1971_56.peg | -
EZTMB_GLC_GLCAASE: Ezetimibe Glucuronide beta-glucuronidase | Ezetimibe Glucuronide + Water → Ezetimibe + D-glucuronate | cytosol | - | 1182723.3.1970_56.peg or 1182723.3.1971_56.peg | -
FVSGLUC_GLCAASE: fluvstatin-glucuronide beta-glucuronidase | fluvstatin-glucuronide + Water → fluvastatin + D-glucuronate | cytosol | - | 1182723.3.1970_56.peg or 1182723.3.1971_56.peg | -
FVSTETGLU_GLCAASE: des-isopropyl-dihydro-fluvastatin-tetranor-glucuronide beta-glucuronidase | des-isopropyl-dihydro-fluvastatin-tetranor-glucuronide + Water → des-isopropyl-dihydro-fluvastatin-tetranor + D-glucuronate | cytosol | - | 1182723.3.1970_56.peg or 1182723.3.1971_56.peg | -
GLTMN_GLC_GLCAASE: Galantamine Glucuronide beta-glucuronidase | Galantamine Glucuronide + Water → D-glucuronate + Galantamine | cytosol | - | 1182723.3.1970_56.peg or 1182723.3.1971_56.peg | -
GMFL_GLC_GLCAASE: Gemfibrozil 1-O-Beta-Glucuronide beta-glucuronidase | Gemfibrozil 1-O-Beta-Glucuronide + Water → D-glucuronate + Gemfibrozil + proton | cytosol | - | 1182723.3.1970_56.peg or 1182723.3.1971_56.peg | -
GMFL_MIII_GLC_GLCAASE: M3 Glucuronide beta-glucuronidase | M3 Glucuronide + Water → D-glucuronate + Gemfibrozil M3 (Benzoic Acid Metabolite) + proton | cytosol | - | 1182723.3.1970_56.peg or 1182723.3.1971_56.peg | -
GMFL_MII_GLC_GLCAASE: M2 Glucuronide beta-glucuronidase | M2 Glucuronide + Water → D-glucuronate + Gemfibrozil M2 (Benzyl Alcohol Metabolite) + proton | cytosol | - | 1182723.3.1970_56.peg or 1182723.3.1971_56.peg | -